Pathway: Benzoate degradation - Serratia fonticola DSM 4576
KEGG pathway sfw00362
Organism: Serratia fonticola DSM 4576 (Prokaryotes > Bacteria > Enterobacteria > Serratia)
Projected from a reference pathway through KEGG orthologs, so not all of it need apply to this organism.
Class: Metabolism > Xenobiotics biodegradation and metabolism

## Reactions
Cyclohexane-1-carboxylate => trans-4-Hydroxycyclohexanecarboxylate. Cyclohexane-1-carboxylate + 2 Reduced ferredoxin + Oxygen + 2 H+ <=> trans-4-Hydroxycyclohexanecarboxylate + 2 Oxidized ferredoxin + H2O (R13327, EC 1.14.15.40). Catalysed by 3-phenylpropionate/trans-cinnamate dioxygenase ferredoxin reductase component: WN53_15160, WN53_02595; ferredoxin, 2Fe-2S: WN53_00760.
2-Hydroxy-2,4-pentadienoate => 4-Hydroxy-2-oxopentanoate. 2-Hydroxy-2,4-pentadienoate + H2O <=> 4-Hydroxy-2-oxopentanoate (R02601, EC 4.2.1.80). Catalysed by 2-keto-4-pentenoate hydratase: WN53_15175.
4-Hydroxy-2-oxopentanoate => Acetaldehyde + Pyruvate. Acetaldehyde + Pyruvate <=> 4-Hydroxy-2-oxopentanoate (R00750, EC 4.1.3.39). Catalysed by 4-hydroxy 2-oxovalerate aldolase: WN53_15185.
Acetaldehyde <=> Acetyl-CoA. Acetaldehyde + CoA + NAD+ <=> Acetyl-CoA + NADH + H+ (R00228, EC 1.2.1.10). Catalysed by acetaldehyde dehydrogenase: WN53_15180.
2-Hydroxymuconate <=> gamma-Oxalocrotonate (R03966, EC 5.3.2.6). Catalysed by 4-oxalocrotonate tautomerase: WN53_06755.
3-Oxoadipyl-CoA => Succinyl-CoA + Acetyl-CoA. Succinyl-CoA + Acetyl-CoA <=> CoA + 3-Oxoadipyl-CoA (R00829, EC 2.3.1.16). Catalysed by acetyl-CoA acyltransferase: fadA (WN53_09775), WN53_26155.
3-Carboxy-cis,cis-muconate => 2-Carboxy-2,5-dihydro-5-oxofuran-2-acetate. 2-Carboxy-2,5-dihydro-5-oxofuran-2-acetate <=> 3-Carboxy-cis,cis-muconate (R03307, EC 5.5.1.2). Catalysed by 3-carboxy-cis,cis-muconate cycloisomerase: WN53_00635.
3-Hydroxypimeloyl-CoA => 3-Oxopimeloyl-CoA. 3-Hydroxypimeloyl-CoA + NAD+ <=> 3-Oxopimeloyl-CoA + NADH + H+ (R05305, EC 1.1.1.35). Catalysed by 3-hydroxyacyl-CoA dehydrogenase / enoyl-CoA hydratase / 3-hydroxybutyryl-CoA epimerase: fadJ (WN53_26150); 3-hydroxyacyl-CoA dehydrogenase / enoyl-CoA hydratase / 3-hydroxybutyryl-CoA epimerase / enoyl-CoA isomerase: fadB (WN53_09780).
3-Oxopimeloyl-CoA => Glutaryl-CoA. 3-Oxopimeloyl-CoA + CoA <=> Glutaryl-CoA + Acetyl-CoA (R05586, EC 2.3.1.16). Catalysed by acetyl-CoA acyltransferase: fadA, WN53_26155.
Crotonoyl-CoA => (S)-3-Hydroxybutanoyl-CoA. (S)-3-Hydroxybutanoyl-CoA <=> Crotonoyl-CoA + H2O (R03026, EC 4.2.1.17). Catalysed by enoyl-CoA hydratase: WN53_24230; 3-hydroxyacyl-CoA dehydrogenase / enoyl-CoA hydratase / 3-hydroxybutyryl-CoA epimerase: fadJ; 3-hydroxyacyl-CoA dehydrogenase / enoyl-CoA hydratase / 3-hydroxybutyryl-CoA epimerase / enoyl-CoA isomerase: fadB.
(S)-3-Hydroxybutanoyl-CoA => Acetoacetyl-CoA. (S)-3-Hydroxybutanoyl-CoA + NADP+ <=> Acetoacetyl-CoA + NADPH + H+ (R01976, EC 1.1.1.157). Catalysed by 3-hydroxybutyryl-CoA dehydrogenase: WN53_24240.
Acetoacetyl-CoA => Acetyl-CoA. 2 Acetyl-CoA <=> CoA + Acetoacetyl-CoA (R00238, EC 2.3.1.16, 2.3.1.9). Catalysed by acetyl-CoA C-acetyltransferase: WN53_05600, WN53_05090; acetyl-CoA acyltransferase: fadA, WN53_26155.
